The Consensus Genome-Scale Metabolic Model of Yeast (hongzhonglu/Unified_Yeast_GEMs_Database): Inositol phosphate metabolism (part 1 of 2)
Organism: Saccharomyces cerevisiae S288C
204 reactions and 33 genes.

1. myo-inositol-1-phosphate synthase (r_0758), EC 5.5.1.4
   D-glucose 6-phosphate => 1D-myo-inositol 1-phosphate  (cytoplasm)
   Genes: INO1
   MetaNetX MNXR101571

2. myo-inositol 1-phosphatase (r_0757), EC 3.1.3.25
   1D-myo-inositol 1-phosphate + H2O => myo-inositol + phosphate  (cytoplasm)
   Genes: INM1
   KEGG R01185; MetaNetX MNXR101570

3. myo-Inositol:D+ 2-oxidoreductase (r_4705), EC 1.1.1.18
   myo-inositol + NAD <=> H+ + NADH + scyllo-inosose  (cytoplasm)
   Genes: Aspergillus_nidulans@Seq_8487 or Aspergillus_nidulans@Seq_1113 or yHMPu5000034669_Blastobotrys_raffinofermentans@Seq_2862 or yHMPu5000034660_Diddensiella_caesifluorescens@Seq_5720 or yHMPu5000041824_Debaryomyces_subglobosus@Seq_1557 or Spathaspora_gorwiae@Seq_2873 or yHMPu5000034675_Blastobotrys_mokoenaii@Seq_717 or yHMPu5000034998_Cephaloascus_albidus@Seq_2699 or Millerozyma_acaciae@Seq_343 or Metschnikowia_continentalis@Seq_3133 or Spathaspora_gorwiae@Seq_1061 or yHMPu5000034749_Lipomyces_mesembrius@Seq_5553
   KEGG R01183; MetaNetX MNXR100842

4. scyllo-inositol:D+ oxidoreductase (r_4703), EC 1.1.1.370
   NAD + scyllo-inositol <=> H+ + NADH + scyllo-inosose  (cytoplasm)
   Genes: yHMPu5000034660_Diddensiella_caesifluorescens@Seq_5720 or yHMPu5000034675_Blastobotrys_mokoenaii@Seq_717
   KEGG R09953; MetaNetX MNXR113349

5. scyllo-inositol:DP+ oxidoreductase (r_4739), EC 1.1.1.371
   NADP(+) + scyllo-inositol <=> H+ + NADPH + scyllo-inosose  (cytoplasm)
   Genes: Stagonospora_nodorum@Seq_8905
   KEGG R09954; MetaNetX MNXR113350

6. myo-Inositol:oxygen oxidoreductase (r_4801), EC 1.13.99.1
   myo-inositol + oxygen => H+ + H2O + D-glucuronate  (cytoplasm)
   Genes: yHMPu5000034607_Saccharomycopsis_capsularis@Seq_2827
   KEGG R01184; MetaNetX MNXR100839

7. triose-phosphate isomerase (r_1054), EC 5.3.1.1
   dihydroxyacetone phosphate <=> glyceraldehyde 3-phosphate  (cytoplasm)
   Genes: TPI1
   MetaNetX MNXR104918

8. PI synthase (1-16:0, 2-16:1), ER membrane (r_2454), EC 2.7.8.11
   CDP-diacylglycerol (1-16:0, 2-16:1) + myo-inositol => H+ + CMP + 1-phosphatidyl-1D-myo-inositol (1-16:0, 2-16:1)  (endoplasmic reticulum membrane)
   Genes: PIS1

9. PI synthase (1-16:1, 2-16:1), ER membrane (r_2455), EC 2.7.8.11
   CDP-diacylglycerol (1-16:1, 2-16:1) + myo-inositol => H+ + CMP + 1-phosphatidyl-1D-myo-inositol (1-16:1, 2-16:1)  (endoplasmic reticulum membrane)
   Genes: PIS1

10. PI synthase (1-18:0, 2-16:1), ER membrane (r_2456), EC 2.7.8.11
   CDP-diacylglycerol (1-18:0, 2-16:1) + myo-inositol => H+ + CMP + 1-phosphatidyl-1D-myo-inositol (1-18:0, 2-16:1)  (endoplasmic reticulum membrane)
   Genes: PIS1

11. PI synthase (1-18:1, 2-16:1), ER membrane (r_2457), EC 2.7.8.11
   CDP-diacylglycerol (1-18:1, 2-16:1) + myo-inositol => H+ + CMP + 1-phosphatidyl-1D-myo-inositol (1-18:1, 2-16:1)  (endoplasmic reticulum membrane)
   Genes: PIS1

12. PI synthase (1-16:0, 2-18:1), ER membrane (r_2458), EC 2.7.8.11
   CDP-diacylglycerol (1-16:0, 2-18:1) + myo-inositol => H+ + CMP + 1-phosphatidyl-1D-myo-inositol (1-16:0, 2-18:1)  (endoplasmic reticulum membrane)
   Genes: PIS1

13. PI synthase (1-16:1, 2-18:1), ER membrane (r_2459), EC 2.7.8.11
   CDP-diacylglycerol (1-16:1, 2-18:1) + myo-inositol => H+ + CMP + 1-phosphatidyl-1D-myo-inositol (1-16:1, 2-18:1)  (endoplasmic reticulum membrane)
   Genes: PIS1

14. PI synthase (1-18:0, 2-18:1), ER membrane (r_2460), EC 2.7.8.11
   CDP-diacylglycerol (1-18:0, 2-18:1) + myo-inositol => H+ + CMP + 1-phosphatidyl-1D-myo-inositol (1-18:0, 2-18:1)  (endoplasmic reticulum membrane)
   Genes: PIS1

15. PI synthase (1-18:1, 2-18:1), ER membrane (r_2461), EC 2.7.8.11
   CDP-diacylglycerol (1-18:1, 2-18:1) + myo-inositol => H+ + CMP + 1-phosphatidyl-1D-myo-inositol (1-18:1, 2-18:1)  (endoplasmic reticulum membrane)
   Genes: PIS1

16. phosphatidylinositol 4-kinase (1-16:0, 2-16:1), vacuolar membrane (r_2828), EC 2.7.1.67
   1-phosphatidyl-1D-myo-inositol (1-16:0, 2-16:1) + ATP => H+ + ADP + 1-phosphatidyl-1D-myo-inositol 4-phosphate (1-16:0, 2-16:1)  (vacuolar membrane)
   Genes: LSB6

17. phosphatidylinositol 4-kinase (1-16:1, 2-16:1), vacuolar membrane (r_2829), EC 2.7.1.67
   ATP + 1-phosphatidyl-1D-myo-inositol (1-16:1, 2-16:1) => H+ + ADP + 1-phosphatidyl-1D-myo-inositol 4-phosphate (1-16:1, 2-16:1)  (vacuolar membrane)
   Genes: LSB6

18. phosphatidylinositol 4-kinase (1-18:0, 2-16:1), vacuolar membrane (r_2830), EC 2.7.1.67
   ATP + 1-phosphatidyl-1D-myo-inositol (1-18:0, 2-16:1) => H+ + ADP + 1-phosphatidyl-1D-myo-inositol 4-phosphate (1-18:0, 2-16:1)  (vacuolar membrane)
   Genes: LSB6

19. phosphatidylinositol 4-kinase (1-18:1, 2-16:1), vacuolar membrane (r_2831), EC 2.7.1.67
   ATP + 1-phosphatidyl-1D-myo-inositol (1-18:1, 2-16:1) => H+ + ADP + 1-phosphatidyl-1D-myo-inositol 4-phosphate (1-18:1, 2-16:1)  (vacuolar membrane)
   Genes: LSB6

20. phosphatidylinositol 4-kinase (1-16:0, 2-18:1), vacuolar membrane (r_2832), EC 2.7.1.67
   ATP + 1-phosphatidyl-1D-myo-inositol (1-16:0, 2-18:1) => H+ + ADP + 1-phosphatidyl-1D-myo-inositol 4-phosphate (1-16:0, 2-18:1)  (vacuolar membrane)
   Genes: LSB6

21. phosphatidylinositol 4-kinase (1-16:1, 2-18:1), vacuolar membrane (r_2833), EC 2.7.1.67
   ATP + 1-phosphatidyl-1D-myo-inositol (1-16:1, 2-18:1) => H+ + ADP + 1-phosphatidyl-1D-myo-inositol 4-phosphate (1-16:1, 2-18:1)  (vacuolar membrane)
   Genes: LSB6

22. phosphatidylinositol 4-kinase (1-18:0, 2-18:1), vacuolar membrane (r_2834), EC 2.7.1.67
   ATP + 1-phosphatidyl-1D-myo-inositol (1-18:0, 2-18:1) => H+ + ADP + 1-phosphatidyl-1D-myo-inositol 4-phosphate (1-18:0, 2-18:1)  (vacuolar membrane)
   Genes: LSB6

23. phosphatidylinositol 4-kinase (1-18:1, 2-18:1), vacuolar membrane (r_2835), EC 2.7.1.67
   ATP + 1-phosphatidyl-1D-myo-inositol (1-18:1, 2-18:1) => H+ + ADP + 1-phosphatidyl-1D-myo-inositol 4-phosphate (1-18:1, 2-18:1)  (vacuolar membrane)
   Genes: LSB6

24. phosphatidylinositol 4-kinase (1-16:0, 2-16:1), nucleus (r_2844), EC 2.7.1.67
   ATP + 1-phosphatidyl-1D-myo-inositol (1-16:0, 2-16:1) => ADP + H+ + 1-phosphatidyl-1D-myo-inositol 4-phosphate (1-16:0, 2-16:1)  (nucleus)
   Genes: PIK1

25. PI 4-P 5-kinase (1-16:0, 2-16:1), nucleus (r_2860), EC 2.7.1.68
   ATP + 1-phosphatidyl-1D-myo-inositol 4-phosphate (1-16:0, 2-16:1) => ADP + H+ + 1-phosphatidyl-1D-myo-inositol 4,5-bisphosphate (1-16:0, 2-16:1)  (nucleus)
   Genes: MSS4

26. PI 4,5-P2 phospholipase C (1-16:0, 2-16:1), nucleus (r_3090), EC 3.1.4.11
   H2O + 1-phosphatidyl-1D-myo-inositol 4,5-bisphosphate (1-16:0, 2-16:1) => 1D-myo-inositol 1,4,5-trisphosphate + H+ + diglyceride (1-16:0, 2-16:1)  (nucleus)
   Genes: PLC1

27. inositol-1,4,5-triphosphate 6-kinase, nucleus (r_0574), EC 2.7.1.151
   1D-myo-inositol 1,4,5-trisphosphate + ATP + H+ => 1D-myo-inositol 1,4,5,6-tetrakisphosphate + ADP  (nucleus)
   Genes: ARG82
   KEGG R05800; MetaNetX MNXR109847

28. inositol-1,4,5,6- tetrakisphosphate 3-kinase, nucleus (r_0573), EC 2.7.1.151
   1D-myo-inositol 1,4,5,6-tetrakisphosphate + ATP + H+ => ADP + myo-inositol 1,3,4,5,6-pentakisphosphate  (nucleus)
   Genes: ARG82
   KEGG R05801; MetaNetX MNXR109848

29. inositol-1,3,4,5,6-pentakisphosphate 2-kinase (r_0571), EC 2.7.1.158
   ATP + H+ + myo-inositol 1,3,4,5,6-pentakisphosphate => ADP + myo-inositol hexakisphosphate  (nucleus)
   Genes: IPK1
   KEGG R05202; MetaNetX MNXR109392

30. inositol-1,4,5-trisphosphate 3-kinase, nucleus (r_0575), EC 2.7.1.151
   1D-myo-inositol 1,4,5-trisphosphate + ATP + H+ => 1D-myo-inositol 1,3,4,5-tetrakisphosphate + ADP  (nucleus)
   Genes: ARG82
   KEGG R03433; MetaNetX MNXR108166

31. inositol-1,3,4,5-triphosphate 6-kinase, nucleus (r_0572), EC 2.7.1.151
   1D-myo-inositol 1,3,4,5-tetrakisphosphate + ATP + H+ => ADP + myo-inositol 1,3,4,5,6-pentakisphosphate  (nucleus)
   Genes: ARG82
   MetaNetX MNXR114260

32. phosphatidylinositol 4-kinase (1-16:1, 2-16:1), nucleus (r_2845), EC 2.7.1.67
   ATP + 1-phosphatidyl-1D-myo-inositol (1-16:1, 2-16:1) => ADP + H+ + 1-phosphatidyl-1D-myo-inositol 4-phosphate (1-16:1, 2-16:1)  (nucleus)
   Genes: PIK1

33. PI 4-P 5-kinase (1-16:1, 2-16:1), nucleus (r_2861), EC 2.7.1.68
   ATP + 1-phosphatidyl-1D-myo-inositol 4-phosphate (1-16:1, 2-16:1) => ADP + H+ + 1-phosphatidyl-1D-myo-inositol 4,5-bisphosphate (1-16:1, 2-16:1)  (nucleus)
   Genes: MSS4

34. PI 4,5-P2 phospholipase C (1-16:1, 2-16:1), nucleus (r_3091), EC 3.1.4.11
   H2O + 1-phosphatidyl-1D-myo-inositol 4,5-bisphosphate (1-16:1, 2-16:1) => 1D-myo-inositol 1,4,5-trisphosphate + H+ + diglyceride (1-16:1, 2-16:1)  (nucleus)
   Genes: PLC1

35. phosphatidylinositol 4-kinase (1-18:0, 2-16:1), nucleus (r_2846), EC 2.7.1.67
   ATP + 1-phosphatidyl-1D-myo-inositol (1-18:0, 2-16:1) => ADP + H+ + 1-phosphatidyl-1D-myo-inositol 4-phosphate (1-18:0, 2-16:1)  (nucleus)
   Genes: PIK1

36. PI 4-P 5-kinase (1-18:0, 2-16:1), nucleus (r_2862), EC 2.7.1.68
   ATP + 1-phosphatidyl-1D-myo-inositol 4-phosphate (1-18:0, 2-16:1) => ADP + H+ + 1-phosphatidyl-1D-myo-inositol 4,5-bisphosphate (1-18:0, 2-16:1)  (nucleus)
   Genes: MSS4

37. PI 4,5-P2 phospholipase C (1-18:0, 2-16:1), nucleus (r_3092), EC 3.1.4.11
   H2O + 1-phosphatidyl-1D-myo-inositol 4,5-bisphosphate (1-18:0, 2-16:1) => 1D-myo-inositol 1,4,5-trisphosphate + H+ + diglyceride (1-18:0, 2-16:1)  (nucleus)
   Genes: PLC1

38. phosphatidylinositol 4-kinase (1-18:1, 2-16:1), nucleus (r_2847), EC 2.7.1.67
   ATP + 1-phosphatidyl-1D-myo-inositol (1-18:1, 2-16:1) => ADP + H+ + 1-phosphatidyl-1D-myo-inositol 4-phosphate (1-18:1, 2-16:1)  (nucleus)
   Genes: PIK1

39. PI 4-P 5-kinase (1-18:1, 2-16:1), nucleus (r_2863), EC 2.7.1.68
   ATP + 1-phosphatidyl-1D-myo-inositol 4-phosphate (1-18:1, 2-16:1) => ADP + H+ + 1-phosphatidyl-1D-myo-inositol 4,5-bisphosphate (1-18:1, 2-16:1)  (nucleus)
   Genes: MSS4

40. PI 4,5-P2 phospholipase C (1-18:1, 2-16:1), nucleus (r_3093), EC 3.1.4.11
   H2O + 1-phosphatidyl-1D-myo-inositol 4,5-bisphosphate (1-18:1, 2-16:1) => 1D-myo-inositol 1,4,5-trisphosphate + H+ + diglyceride (1-18:1, 2-16:1)  (nucleus)
   Genes: PLC1

41. phosphatidylinositol 4-kinase (1-16:0, 2-18:1), nucleus (r_2848), EC 2.7.1.67
   ATP + 1-phosphatidyl-1D-myo-inositol (1-16:0, 2-18:1) => ADP + H+ + 1-phosphatidyl-1D-myo-inositol 4-phosphate (1-16:0, 2-18:1)  (nucleus)
   Genes: PIK1

42. PI 4-P 5-kinase (1-16:0, 2-18:1), nucleus (r_2864), EC 2.7.1.68
   ATP + 1-phosphatidyl-1D-myo-inositol 4-phosphate (1-16:0, 2-18:1) => ADP + H+ + 1-phosphatidyl-1D-myo-inositol 4,5-bisphosphate (1-16:0, 2-18:1)  (nucleus)
   Genes: MSS4

43. PI 4,5-P2 phospholipase C (1-16:0, 2-18:1), nucleus (r_3094), EC 3.1.4.11
   H2O + 1-phosphatidyl-1D-myo-inositol 4,5-bisphosphate (1-16:0, 2-18:1) => 1D-myo-inositol 1,4,5-trisphosphate + H+ + diglyceride (1-16:0, 2-18:1)  (nucleus)
   Genes: PLC1

44. phosphatidylinositol 4-kinase (1-16:1, 2-18:1), nucleus (r_2849), EC 2.7.1.67
   ATP + 1-phosphatidyl-1D-myo-inositol (1-16:1, 2-18:1) => ADP + H+ + 1-phosphatidyl-1D-myo-inositol 4-phosphate (1-16:1, 2-18:1)  (nucleus)
   Genes: PIK1

45. PI 4-P 5-kinase (1-16:1, 2-18:1), nucleus (r_2865), EC 2.7.1.68
   ATP + 1-phosphatidyl-1D-myo-inositol 4-phosphate (1-16:1, 2-18:1) => ADP + H+ + 1-phosphatidyl-1D-myo-inositol 4,5-bisphosphate (1-16:1, 2-18:1)  (nucleus)
   Genes: MSS4

46. PI 4,5-P2 phospholipase C (1-16:1, 2-18:1), nucleus (r_3095), EC 3.1.4.11
   H2O + 1-phosphatidyl-1D-myo-inositol 4,5-bisphosphate (1-16:1, 2-18:1) => 1D-myo-inositol 1,4,5-trisphosphate + H+ + diglyceride (1-16:1, 2-18:1)  (nucleus)
   Genes: PLC1

47. phosphatidylinositol 4-kinase (1-18:0, 2-18:1), nucleus (r_2850), EC 2.7.1.67
   ATP + 1-phosphatidyl-1D-myo-inositol (1-18:0, 2-18:1) => ADP + H+ + 1-phosphatidyl-1D-myo-inositol 4-phosphate (1-18:0, 2-18:1)  (nucleus)
   Genes: PIK1

48. PI 4-P 5-kinase (1-18:0, 2-18:1), nucleus (r_2866), EC 2.7.1.68
   ATP + 1-phosphatidyl-1D-myo-inositol 4-phosphate (1-18:0, 2-18:1) => ADP + H+ + 1-phosphatidyl-1D-myo-inositol 4,5-bisphosphate (1-18:0, 2-18:1)  (nucleus)
   Genes: MSS4

49. PI 4,5-P2 phospholipase C (1-18:0, 2-18:1), nucleus (r_3096), EC 3.1.4.11
   H2O + 1-phosphatidyl-1D-myo-inositol 4,5-bisphosphate (1-18:0, 2-18:1) => 1D-myo-inositol 1,4,5-trisphosphate + H+ + diglyceride (1-18:0, 2-18:1)  (nucleus)
   Genes: PLC1

50. phosphatidylinositol 4-kinase (1-18:1, 2-18:1), nucleus (r_2851), EC 2.7.1.67
   ATP + 1-phosphatidyl-1D-myo-inositol (1-18:1, 2-18:1) => ADP + H+ + 1-phosphatidyl-1D-myo-inositol 4-phosphate (1-18:1, 2-18:1)  (nucleus)
   Genes: PIK1

51. PI 4-P 5-kinase (1-18:1, 2-18:1), nucleus (r_2867), EC 2.7.1.68
   ATP + 1-phosphatidyl-1D-myo-inositol 4-phosphate (1-18:1, 2-18:1) => ADP + H+ + 1-phosphatidyl-1D-myo-inositol 4,5-bisphosphate (1-18:1, 2-18:1)  (nucleus)
   Genes: MSS4

52. PI 4,5-P2 phospholipase C (1-18:1, 2-18:1), nucleus (r_3097), EC 3.1.4.11
   H2O + 1-phosphatidyl-1D-myo-inositol 4,5-bisphosphate (1-18:1, 2-18:1) => 1D-myo-inositol 1,4,5-trisphosphate + H+ + diglyceride (1-18:1, 2-18:1)  (nucleus)
   Genes: PLC1

53. phosphatidylinositol 3-kinase (1-16:0, 2-16:1), vacuolar membrane (r_2852), EC 2.7.1.137, 2.7.11.1
   1-phosphatidyl-1D-myo-inositol (1-16:0, 2-16:1) + ATP => H+ + ADP + 1-phosphatidyl-1D-myo-inositol 3-phosphate (1-16:0, 2-16:1)  (vacuolar membrane)
   Genes: VPS15 and VPS34

54. PI 3-P 5-kinase (1-16:0, 2-16:1), vacuolar membrane (r_2876), EC 2.7.1.150
   ATP + 1-phosphatidyl-1D-myo-inositol 3-phosphate (1-16:0, 2-16:1) => H+ + ADP + 1-phosphatidyl-1D-myo-inositol 3,5-bisphosphate (1-16:0, 2-16:1)  (vacuolar membrane)
   Genes: FAB1

55. phosphatidylinositol 3-kinase (1-16:1, 2-16:1), vacuolar membrane (r_2853), EC 2.7.1.137, 2.7.11.1
   ATP + 1-phosphatidyl-1D-myo-inositol (1-16:1, 2-16:1) => H+ + ADP + 1-phosphatidyl-1D-myo-inositol 3-phosphate (1-16:1, 2-16:1)  (vacuolar membrane)
   Genes: VPS15 and VPS34

56. PI 3-P 5-kinase (1-16:1, 2-16:1), vacuolar membrane (r_2877), EC 2.7.1.150
   ATP + 1-phosphatidyl-1D-myo-inositol 3-phosphate (1-16:1, 2-16:1) => H+ + ADP + 1-phosphatidyl-1D-myo-inositol 3,5-bisphosphate (1-16:1, 2-16:1)  (vacuolar membrane)
   Genes: FAB1

57. phosphatidylinositol 3-kinase (1-18:0, 2-16:1), vacuolar membrane (r_2854), EC 2.7.1.137, 2.7.11.1
   ATP + 1-phosphatidyl-1D-myo-inositol (1-18:0, 2-16:1) => H+ + ADP + 1-phosphatidyl-1D-myo-inositol 3-phosphate (1-18:0, 2-16:1)  (vacuolar membrane)
   Genes: VPS15 and VPS34

58. PI 3-P 5-kinase (1-18:0, 2-16:1), vacuolar membrane (r_2878), EC 2.7.1.150
   ATP + 1-phosphatidyl-1D-myo-inositol 3-phosphate (1-18:0, 2-16:1) => H+ + ADP + 1-phosphatidyl-1D-myo-inositol 3,5-bisphosphate (1-18:0, 2-16:1)  (vacuolar membrane)
   Genes: FAB1

59. phosphatidylinositol 3-kinase (1-18:1, 2-16:1), vacuolar membrane (r_2855), EC 2.7.1.137, 2.7.11.1
   ATP + 1-phosphatidyl-1D-myo-inositol (1-18:1, 2-16:1) => H+ + ADP + 1-phosphatidyl-1D-myo-inositol 3-phosphate (1-18:1, 2-16:1)  (vacuolar membrane)
   Genes: VPS15 and VPS34

60. PI 3-P 5-kinase (1-18:1, 2-16:1), vacuolar membrane (r_2879), EC 2.7.1.150
   ATP + 1-phosphatidyl-1D-myo-inositol 3-phosphate (1-18:1, 2-16:1) => H+ + ADP + 1-phosphatidyl-1D-myo-inositol 3,5-bisphosphate (1-18:1, 2-16:1)  (vacuolar membrane)
   Genes: FAB1

61. phosphatidylinositol 3-kinase (1-16:0, 2-18:1), vacuolar membrane (r_2856), EC 2.7.1.137, 2.7.11.1
   ATP + 1-phosphatidyl-1D-myo-inositol (1-16:0, 2-18:1) => H+ + ADP + 1-phosphatidyl-1D-myo-inositol 3-phosphate (1-16:0, 2-18:1)  (vacuolar membrane)
   Genes: VPS15 and VPS34

62. PI 3-P 5-kinase (1-16:0, 2-18:1), vacuolar membrane (r_2880), EC 2.7.1.150
   ATP + 1-phosphatidyl-1D-myo-inositol 3-phosphate (1-16:0, 2-18:1) => H+ + ADP + 1-phosphatidyl-1D-myo-inositol 3,5-bisphosphate (1-16:0, 2-18:1)  (vacuolar membrane)
   Genes: FAB1

63. phosphatidylinositol 3-kinase (1-16:1, 2-18:1), vacuolar membrane (r_2857), EC 2.7.1.137, 2.7.11.1
   ATP + 1-phosphatidyl-1D-myo-inositol (1-16:1, 2-18:1) => H+ + ADP + 1-phosphatidyl-1D-myo-inositol 3-phosphate (1-16:1, 2-18:1)  (vacuolar membrane)
   Genes: VPS15 and VPS34

64. PI 3-P 5-kinase (1-16:1, 2-18:1), vacuolar membrane (r_2881), EC 2.7.1.150
   ATP + 1-phosphatidyl-1D-myo-inositol 3-phosphate (1-16:1, 2-18:1) => H+ + ADP + 1-phosphatidyl-1D-myo-inositol 3,5-bisphosphate (1-16:1, 2-18:1)  (vacuolar membrane)
   Genes: FAB1

65. phosphatidylinositol 3-kinase (1-18:0, 2-18:1), vacuolar membrane (r_2858), EC 2.7.1.137, 2.7.11.1
   ATP + 1-phosphatidyl-1D-myo-inositol (1-18:0, 2-18:1) => H+ + ADP + 1-phosphatidyl-1D-myo-inositol 3-phosphate (1-18:0, 2-18:1)  (vacuolar membrane)
   Genes: VPS15 and VPS34

66. PI 3-P 5-kinase (1-18:0, 2-18:1), vacuolar membrane (r_2882), EC 2.7.1.150
   ATP + 1-phosphatidyl-1D-myo-inositol 3-phosphate (1-18:0, 2-18:1) => H+ + ADP + 1-phosphatidyl-1D-myo-inositol 3,5-bisphosphate (1-18:0, 2-18:1)  (vacuolar membrane)
   Genes: FAB1

67. phosphatidylinositol 3-kinase (1-18:1, 2-18:1), vacuolar membrane (r_2859), EC 2.7.1.137, 2.7.11.1
   ATP + 1-phosphatidyl-1D-myo-inositol (1-18:1, 2-18:1) => H+ + ADP + 1-phosphatidyl-1D-myo-inositol 3-phosphate (1-18:1, 2-18:1)  (vacuolar membrane)
   Genes: VPS15 and VPS34

68. PI 3-P 5-kinase (1-18:1, 2-18:1), vacuolar membrane (r_2883), EC 2.7.1.150
   ATP + 1-phosphatidyl-1D-myo-inositol 3-phosphate (1-18:1, 2-18:1) => H+ + ADP + 1-phosphatidyl-1D-myo-inositol 3,5-bisphosphate (1-18:1, 2-18:1)  (vacuolar membrane)
   Genes: FAB1

69. PI 4,5-P2 phospholipase C (1-16:0, 2-16:1), cytoplasm (r_3082), EC 3.1.4.11
   H2O + 1-phosphatidyl-1D-myo-inositol 4,5-bisphosphate (1-16:0, 2-16:1) => H+ + diglyceride (1-16:0, 2-16:1) + 1D-myo-inositol 1,4,5-trisphosphate  (cytoplasm)
   Genes: PLC1

70. PI 4,5-P2 phospholipase C (1-16:1, 2-16:1), cytoplasm (r_3083), EC 3.1.4.11
   H2O + 1-phosphatidyl-1D-myo-inositol 4,5-bisphosphate (1-16:1, 2-16:1) => H+ + 1D-myo-inositol 1,4,5-trisphosphate + diglyceride (1-16:1, 2-16:1)  (cytoplasm)
   Genes: PLC1

71. PI 4,5-P2 phospholipase C (1-18:0, 2-16:1), cytoplasm (r_3084), EC 3.1.4.11
   H2O + 1-phosphatidyl-1D-myo-inositol 4,5-bisphosphate (1-18:0, 2-16:1) => H+ + 1D-myo-inositol 1,4,5-trisphosphate + diglyceride (1-18:0, 2-16:1)  (cytoplasm)
   Genes: PLC1

72. PI 4,5-P2 phospholipase C (1-18:1, 2-16:1), cytoplasm (r_3085), EC 3.1.4.11
   H2O + 1-phosphatidyl-1D-myo-inositol 4,5-bisphosphate (1-18:1, 2-16:1) => H+ + 1D-myo-inositol 1,4,5-trisphosphate + diglyceride (1-18:1, 2-16:1)  (cytoplasm)
   Genes: PLC1

73. PI 4,5-P2 phospholipase C (1-16:0, 2-18:1), cytoplasm (r_3086), EC 3.1.4.11
   H2O + 1-phosphatidyl-1D-myo-inositol 4,5-bisphosphate (1-16:0, 2-18:1) => H+ + 1D-myo-inositol 1,4,5-trisphosphate + diglyceride (1-16:0, 2-18:1)  (cytoplasm)
   Genes: PLC1

74. PI 4,5-P2 phospholipase C (1-16:1, 2-18:1), cytoplasm (r_3087), EC 3.1.4.11
   H2O + 1-phosphatidyl-1D-myo-inositol 4,5-bisphosphate (1-16:1, 2-18:1) => H+ + 1D-myo-inositol 1,4,5-trisphosphate + diglyceride (1-16:1, 2-18:1)  (cytoplasm)
   Genes: PLC1

75. PI 4,5-P2 phospholipase C (1-18:0, 2-18:1), cytoplasm (r_3088), EC 3.1.4.11
   H2O + 1-phosphatidyl-1D-myo-inositol 4,5-bisphosphate (1-18:0, 2-18:1) => H+ + 1D-myo-inositol 1,4,5-trisphosphate + diglyceride (1-18:0, 2-18:1)  (cytoplasm)
   Genes: PLC1

76. PI 4,5-P2 phospholipase C (1-18:1, 2-18:1), cytoplasm (r_3089), EC 3.1.4.11
   H2O + 1-phosphatidyl-1D-myo-inositol 4,5-bisphosphate (1-18:1, 2-18:1) => H+ + 1D-myo-inositol 1,4,5-trisphosphate + diglyceride (1-18:1, 2-18:1)  (cytoplasm)
   Genes: PLC1

77. PI 3-P phosphatase (1-16:0, 2-16:1), ER membrane (r_3128), EC 3.1.3.-
   H2O + 1-phosphatidyl-1D-myo-inositol 3-phosphate (1-16:0, 2-16:1) => phosphate + 1-phosphatidyl-1D-myo-inositol (1-16:0, 2-16:1)  (endoplasmic reticulum membrane)
   Genes: SAC1

78. PI 3-P phosphatase (1-16:1, 2-16:1), ER membrane (r_3129), EC 3.1.3.-
   H2O + 1-phosphatidyl-1D-myo-inositol 3-phosphate (1-16:1, 2-16:1) => phosphate + 1-phosphatidyl-1D-myo-inositol (1-16:1, 2-16:1)  (endoplasmic reticulum membrane)
   Genes: SAC1

79. PI 3-P phosphatase (1-18:0, 2-16:1), ER membrane (r_3130), EC 3.1.3.-
   H2O + 1-phosphatidyl-1D-myo-inositol 3-phosphate (1-18:0, 2-16:1) => phosphate + 1-phosphatidyl-1D-myo-inositol (1-18:0, 2-16:1)  (endoplasmic reticulum membrane)
   Genes: SAC1

80. PI 3-P phosphatase (1-18:1, 2-16:1), ER membrane (r_3131), EC 3.1.3.-
   H2O + 1-phosphatidyl-1D-myo-inositol 3-phosphate (1-18:1, 2-16:1) => phosphate + 1-phosphatidyl-1D-myo-inositol (1-18:1, 2-16:1)  (endoplasmic reticulum membrane)
   Genes: SAC1

81. PI 3-P phosphatase (1-16:0, 2-18:1), ER membrane (r_3132), EC 3.1.3.-
   H2O + 1-phosphatidyl-1D-myo-inositol 3-phosphate (1-16:0, 2-18:1) => phosphate + 1-phosphatidyl-1D-myo-inositol (1-16:0, 2-18:1)  (endoplasmic reticulum membrane)
   Genes: SAC1

82. PI 3-P phosphatase (1-16:1, 2-18:1), ER membrane (r_3133), EC 3.1.3.-
   H2O + 1-phosphatidyl-1D-myo-inositol 3-phosphate (1-16:1, 2-18:1) => phosphate + 1-phosphatidyl-1D-myo-inositol (1-16:1, 2-18:1)  (endoplasmic reticulum membrane)
   Genes: SAC1

83. PI 3-P phosphatase (1-18:0, 2-18:1), ER membrane (r_3134), EC 3.1.3.-
   H2O + 1-phosphatidyl-1D-myo-inositol 3-phosphate (1-18:0, 2-18:1) => phosphate + 1-phosphatidyl-1D-myo-inositol (1-18:0, 2-18:1)  (endoplasmic reticulum membrane)
   Genes: SAC1

84. PI 3-P phosphatase (1-18:1, 2-18:1), ER membrane (r_3135), EC 3.1.3.-
   H2O + 1-phosphatidyl-1D-myo-inositol 3-phosphate (1-18:1, 2-18:1) => phosphate + 1-phosphatidyl-1D-myo-inositol (1-18:1, 2-18:1)  (endoplasmic reticulum membrane)
   Genes: SAC1

85. PI 3-P phosphatase (1-16:0, 2-16:1), Golgi membrane (r_3136), EC 3.1.3.-
   H2O + 1-phosphatidyl-1D-myo-inositol 3-phosphate (1-16:0, 2-16:1) => phosphate + 1-phosphatidyl-1D-myo-inositol (1-16:0, 2-16:1)  (Golgi membrane)
   Genes: SAC1

86. phosphatidylinositol 4-kinase (1-16:0, 2-16:1), Golgi membrane (r_2836), EC 2.7.1.67
   1-phosphatidyl-1D-myo-inositol (1-16:0, 2-16:1) + ATP => H+ + ADP + 1-phosphatidyl-1D-myo-inositol 4-phosphate (1-16:0, 2-16:1)  (Golgi membrane)
   Genes: FRQ1 and PIK1

87. PI 4-P phosphatase (1-16:0, 2-16:1), Golgi membrane (r_3168), EC 3.1.3.-
   H2O + 1-phosphatidyl-1D-myo-inositol 4-phosphate (1-16:0, 2-16:1) => phosphate + 1-phosphatidyl-1D-myo-inositol (1-16:0, 2-16:1)  (Golgi membrane)
   Genes: SAC1

88. PI 3-P phosphatase (1-16:1, 2-16:1), Golgi membrane (r_3137), EC 3.1.3.-
   H2O + 1-phosphatidyl-1D-myo-inositol 3-phosphate (1-16:1, 2-16:1) => phosphate + 1-phosphatidyl-1D-myo-inositol (1-16:1, 2-16:1)  (Golgi membrane)
   Genes: SAC1

89. phosphatidylinositol 4-kinase (1-16:1, 2-16:1), Golgi membrane (r_2837), EC 2.7.1.67
   ATP + 1-phosphatidyl-1D-myo-inositol (1-16:1, 2-16:1) => H+ + ADP + 1-phosphatidyl-1D-myo-inositol 4-phosphate (1-16:1, 2-16:1)  (Golgi membrane)
   Genes: FRQ1 and PIK1

90. PI 4-P phosphatase (1-16:1, 2-16:1), Golgi membrane (r_3169), EC 3.1.3.-
   H2O + 1-phosphatidyl-1D-myo-inositol 4-phosphate (1-16:1, 2-16:1) => phosphate + 1-phosphatidyl-1D-myo-inositol (1-16:1, 2-16:1)  (Golgi membrane)
   Genes: SAC1

91. PI 3-P phosphatase (1-18:0, 2-16:1), Golgi membrane (r_3138), EC 3.1.3.-
   H2O + 1-phosphatidyl-1D-myo-inositol 3-phosphate (1-18:0, 2-16:1) => phosphate + 1-phosphatidyl-1D-myo-inositol (1-18:0, 2-16:1)  (Golgi membrane)
   Genes: SAC1

92. phosphatidylinositol 4-kinase (1-18:0, 2-16:1), Golgi membrane (r_2838), EC 2.7.1.67
   ATP + 1-phosphatidyl-1D-myo-inositol (1-18:0, 2-16:1) => H+ + ADP + 1-phosphatidyl-1D-myo-inositol 4-phosphate (1-18:0, 2-16:1)  (Golgi membrane)
   Genes: FRQ1 and PIK1

93. PI 4-P phosphatase (1-18:0, 2-16:1), Golgi membrane (r_3170), EC 3.1.3.-
   H2O + 1-phosphatidyl-1D-myo-inositol 4-phosphate (1-18:0, 2-16:1) => phosphate + 1-phosphatidyl-1D-myo-inositol (1-18:0, 2-16:1)  (Golgi membrane)
   Genes: SAC1

94. PI 3-P phosphatase (1-18:1, 2-16:1), Golgi membrane (r_3139), EC 3.1.3.-
   H2O + 1-phosphatidyl-1D-myo-inositol 3-phosphate (1-18:1, 2-16:1) => phosphate + 1-phosphatidyl-1D-myo-inositol (1-18:1, 2-16:1)  (Golgi membrane)
   Genes: SAC1

95. phosphatidylinositol 4-kinase (1-18:1, 2-16:1), Golgi membrane (r_2839), EC 2.7.1.67
   ATP + 1-phosphatidyl-1D-myo-inositol (1-18:1, 2-16:1) => H+ + ADP + 1-phosphatidyl-1D-myo-inositol 4-phosphate (1-18:1, 2-16:1)  (Golgi membrane)
   Genes: FRQ1 and PIK1

96. PI 4-P phosphatase (1-18:1, 2-16:1), Golgi membrane (r_3171), EC 3.1.3.-
   H2O + 1-phosphatidyl-1D-myo-inositol 4-phosphate (1-18:1, 2-16:1) => phosphate + 1-phosphatidyl-1D-myo-inositol (1-18:1, 2-16:1)  (Golgi membrane)
   Genes: SAC1

97. PI 3-P phosphatase (1-16:0, 2-18:1), Golgi membrane (r_3140), EC 3.1.3.-
   H2O + 1-phosphatidyl-1D-myo-inositol 3-phosphate (1-16:0, 2-18:1) => phosphate + 1-phosphatidyl-1D-myo-inositol (1-16:0, 2-18:1)  (Golgi membrane)
   Genes: SAC1

98. phosphatidylinositol 4-kinase (1-16:0, 2-18:1), Golgi membrane (r_2840), EC 2.7.1.67
   ATP + 1-phosphatidyl-1D-myo-inositol (1-16:0, 2-18:1) => H+ + ADP + 1-phosphatidyl-1D-myo-inositol 4-phosphate (1-16:0, 2-18:1)  (Golgi membrane)
   Genes: FRQ1 and PIK1

99. PI 4-P phosphatase (1-16:0, 2-18:1), Golgi membrane (r_3172), EC 3.1.3.-
   H2O + 1-phosphatidyl-1D-myo-inositol 4-phosphate (1-16:0, 2-18:1) => phosphate + 1-phosphatidyl-1D-myo-inositol (1-16:0, 2-18:1)  (Golgi membrane)
   Genes: SAC1

100. PI 3-P phosphatase (1-16:1, 2-18:1), Golgi membrane (r_3141), EC 3.1.3.-
   H2O + 1-phosphatidyl-1D-myo-inositol 3-phosphate (1-16:1, 2-18:1) => phosphate + 1-phosphatidyl-1D-myo-inositol (1-16:1, 2-18:1)  (Golgi membrane)
   Genes: SAC1

101. phosphatidylinositol 4-kinase (1-16:1, 2-18:1), Golgi membrane (r_2841), EC 2.7.1.67
   ATP + 1-phosphatidyl-1D-myo-inositol (1-16:1, 2-18:1) => H+ + ADP + 1-phosphatidyl-1D-myo-inositol 4-phosphate (1-16:1, 2-18:1)  (Golgi membrane)
   Genes: FRQ1 and PIK1

102. PI 4-P phosphatase (1-16:1, 2-18:1), Golgi membrane (r_3173), EC 3.1.3.-
   H2O + 1-phosphatidyl-1D-myo-inositol 4-phosphate (1-16:1, 2-18:1) => phosphate + 1-phosphatidyl-1D-myo-inositol (1-16:1, 2-18:1)  (Golgi membrane)
   Genes: SAC1

103. PI 3-P phosphatase (1-18:0, 2-18:1), Golgi membrane (r_3142), EC 3.1.3.-
   H2O + 1-phosphatidyl-1D-myo-inositol 3-phosphate (1-18:0, 2-18:1) => phosphate + 1-phosphatidyl-1D-myo-inositol (1-18:0, 2-18:1)  (Golgi membrane)
   Genes: SAC1

104. phosphatidylinositol 4-kinase (1-18:0, 2-18:1), Golgi membrane (r_2842), EC 2.7.1.67
   ATP + 1-phosphatidyl-1D-myo-inositol (1-18:0, 2-18:1) => H+ + ADP + 1-phosphatidyl-1D-myo-inositol 4-phosphate (1-18:0, 2-18:1)  (Golgi membrane)
   Genes: FRQ1 and PIK1